Carbon fixation pathways in prokaryotes - Thermotoga maritima Tma100
KEGG pathway tmq00720
Organism: Thermotoga maritima Tma100 (Prokaryotes > Bacteria > Thermotogota > Thermotoga)
Derived from the reference map by orthology, which does not show that the pathway is active here.
Class: Metabolism > Energy metabolism

[Phosphate acetyltransferase-acetate kinase pathway, acetyl-CoA => acetate (module M00579, complete in this genome)]
Step 1: Acetyl-CoA <=> Acetyl phosphate. Acetyl-CoA + Orthophosphate <=> CoA + Acetyl phosphate (R00230, EC 2.3.1.8). Catalysed by phosphate acetyltransferase: THMB_1153; putative phosphotransacetylase: THMB_0383.
Step 2: Acetyl phosphate <=> Acetate. ATP + Acetate <=> ADP + Acetyl phosphate (R00315, EC 2.7.2.1). Catalysed by acetate kinase: THMB_0281.

[Further reactions]
  Fumarate <=> (S)-Malate. (S)-Malate <=> Fumarate + H2O (R01082, EC 4.2.1.2). Catalysed by fumarate hydratase subunit alpha: THMB_0553; fumarate hydratase subunit beta: THMB_0554.
  Acetyl-CoA => Pyruvate. 2 Reduced ferredoxin + Acetyl-CoA + CO2 + 2 H+ <=> 2 Oxidized ferredoxin + Pyruvate + CoA (R01196, EC 1.2.7.1, 1.2.7.11). Catalysed by pyruvate ferredoxin oxidoreductase alpha subunit: porA (THMB_0013); pyruvate ferredoxin oxidoreductase beta subunit: THMB_0014; pyruvate ferredoxin oxidoreductase delta subunit: THMB_0012; pyruvate ferredoxin oxidoreductase gamma subunit: THMB_0011; 2-oxoglutarate/2-oxoacid ferredoxin oxidoreductase subunit alpha: THMB_1189, THMB_0900, THMB_1801; 2-oxoglutarate/2-oxoacid ferredoxin oxidoreductase subunit beta: THMB_1190, THMB_1802, THMB_0411.
  Pyruvate => Phosphoenolpyruvate. ATP + Pyruvate + Orthophosphate <=> AMP + Phosphoenolpyruvate + Diphosphate (R00206, EC 2.7.9.1). Catalysed by pyruvate, orthophosphate dikinase: THMB_0279.
  Succinyl-CoA => 2-Oxoglutarate. 2 Reduced ferredoxin + Succinyl-CoA + CO2 + 2 H+ <=> 2 Oxidized ferredoxin + 2-Oxoglutarate + CoA (R01197, EC 1.2.7.11, 1.2.7.3). Catalysed by 2-oxoglutarate/2-oxoacid ferredoxin oxidoreductase subunit alpha: THMB_1189, THMB_0900, THMB_1801; 2-oxoglutarate/2-oxoacid ferredoxin oxidoreductase subunit beta: THMB_1190, THMB_1802, THMB_0411; 2-oxoglutarate ferredoxin oxidoreductase subunit delta: THMB_0901, THMB_1800; 2-oxoglutarate ferredoxin oxidoreductase subunit gamma: THMB_1803, THMB_0412.
  2-Oxoglutarate => Isocitrate. Isocitrate + NADP+ <=> 2-Oxoglutarate + CO2 + NADPH + H+ (R00267, EC 1.1.1.42). Catalysed by isocitrate dehydrogenase: THMB_1172.
  CO2 => CO. CO + H2O + 2 Oxidized ferredoxin <=> CO2 + 2 Reduced ferredoxin + 2 H+ (R07157, EC 1.2.7.4). Catalysed by anaerobic carbon-monoxide dehydrogenase iron sulfur subunit: THMB_0401.
  Formate + Tetrahydrofolate => 10-Formyltetrahydrofolate. Tetrahydrofolate + Formate + ATP <=> ADP + Orthophosphate + 10-Formyltetrahydrofolate (R00943, EC 6.3.4.3). Catalysed by formate--tetrahydrofolate ligase: THMB_1810.
  10-Formyltetrahydrofolate => 5,10-Methenyltetrahydrofolate. 5,10-Methenyltetrahydrofolate + H2O <=> 10-Formyltetrahydrofolate + H+ (R01655, EC 3.5.4.9). Catalysed by methylenetetrahydrofolate dehydrogenase (NADP+) / methenyltetrahydrofolate cyclohydrolase: THMB_1811.
  5,10-Methenyltetrahydrofolate => 5,10-Methylenetetrahydrofolate. 5,10-Methylenetetrahydrofolate + NADP+ <=> 5,10-Methenyltetrahydrofolate + NADPH (R01220, EC 1.5.1.5). Catalysed by methylenetetrahydrofolate dehydrogenase (NADP+) / methenyltetrahydrofolate cyclohydrolase: THMB_1811.

[Modules complete in this genome]
  Phosphate acetyltransferase-acetate kinase pathway, acetyl-CoA => acetate (M00579)
